Transport in Alistipes putredinis (metagenomic species pangenome msp_0090)
Subsystem of Gut microbiome atlas model msp_0090, a genome-scale metabolic model of Alistipes putredinis (metagenomic species pangenome msp_0090). It holds 153 reactions.
The model file names no subsystems; reactions are grouped by the subsystem or pathway that their identifiers have in BiGG, VMH, KEGG or MetaCyc, so a group may be only a fragment of its pathway.

reaction | equation | compartment | EC | gene rule | PMID
t_Cl | Cl- [boundary] ⇌ Cl- [cytosol] | several | - | - | -
t_Sulfate | Sulfate [boundary] ⇌ Sulfate [cytosol] | several | - | - | -
t_Cu2+ | Cu2+ [boundary] ⇌ Cu2+ [cytosol] | several | - | - | -
t_Mg | Mg [boundary] ⇌ Mg [cytosol] | several | - | - | -
t_Ca2+ | Ca2+ [boundary] ⇌ Ca2+ [cytosol] | several | - | - | -
t_NH3 | NH3 [boundary] ⇌ NH3 [cytosol] | several | - | - | -
t_H2O | H2O [boundary] ⇌ H2O [cytosol] | several | - | - | -
t_Biomass | Biomass [boundary] ⇌ Biomass [cytosol] | several | - | - | -
t_Butyrate | Butyrate [boundary] ⇌ Butyrate [cytosol] | several | - | - | -
t_D-Lactate | D-Lactate [boundary] ⇌ D-Lactate [cytosol] | several | - | - | -
t_Ethanol | Ethanol [boundary] ⇌ Ethanol [cytosol] | several | - | - | -
t_Formate | Formate [boundary] ⇌ Formate [cytosol] | several | - | - | -
t_H2 | H2 [boundary] ⇌ H2 [cytosol] | several | - | - | -
t_Nitrite | Nitrite [boundary] ⇌ Nitrite [cytosol] | several | - | - | -
t_Phosphate | Phosphate [boundary] ⇌ Phosphate [cytosol] | several | - | - | -
t_Propionate | Propionate [boundary] ⇌ Propionate [cytosol] | several | - | - | -
t_O2 | O2 [boundary] ⇌ O2 [cytosol] | several | - | - | -
t_D-Glucose | D-Glucose [boundary] ⇌ D-Glucose [cytosol] | several | - | - | -
t_CO2 | CO2 [boundary] ⇌ CO2 [cytosol] | several | - | - | -
t_Acetate | Acetate [boundary] ⇌ Acetate [cytosol] | several | - | - | -
t_Succinate | Succinate [boundary] ⇌ Succinate [cytosol] | several | - | - | -
t_H2S | H2S [boundary] ⇌ H2S [cytosol] | several | - | - | -
t_Fe2 | Fe2+ [boundary] ⇌ Fe2+ [cytosol] | several | - | - | -
t_fe3 | fe3 [boundary] ⇌ fe3 [cytosol] | several | - | - | -
t_Acetaldehyde | Acetaldehyde [boundary] ⇌ Acetaldehyde [cytosol] | several | - | - | -
t_Adenosine | Adenosine [boundary] ⇌ Adenosine [cytosol] | several | - | - | -
t_AMP | AMP [boundary] ⇌ AMP [cytosol] | several | - | - | -
t_Amylotriose | Amylotriose [boundary] ⇌ Amylotriose [cytosol] | several | - | - | -
t_BIOT | BIOT [boundary] ⇌ BIOT [cytosol] | several | - | - | -
t_Choline | Choline [boundary] ⇌ Choline [cytosol] | several | - | - | -
t_Cytidine | Cytidine [boundary] ⇌ Cytidine [cytosol] | several | - | - | -
t_Cytosine | Cytosine [boundary] ⇌ Cytosine [cytosol] | several | - | - | -
t_DAlanine | D-Alanine [boundary] ⇌ D-Alanine [cytosol] | several | - | - | -
t_Deoxyadenosine | Deoxyadenosine [boundary] ⇌ Deoxyadenosine [cytosol] | several | - | - | -
t_Deoxycytidine | Deoxycytidine [boundary] ⇌ Deoxycytidine [cytosol] | several | - | - | -
t_Deoxyguanosine | Deoxyguanosine [boundary] ⇌ Deoxyguanosine [cytosol] | several | - | - | -
t_Deoxyinosine | Deoxyinosine [boundary] ⇌ Deoxyinosine [cytosol] | several | - | - | -
t_Deoxyuridine | Deoxyuridine [boundary] ⇌ Deoxyuridine [cytosol] | several | - | - | -
t_DRibose | D-Ribose [boundary] ⇌ D-Ribose [cytosol] | several | - | - | -
t_DSerine | D-Serine [boundary] ⇌ D-Serine [cytosol] | several | - | - | -
t_Glycerol | Glycerol [boundary] ⇌ Glycerol [cytosol] | several | - | - | -
t_GSH | GSH [boundary] ⇌ GSH [cytosol] | several | - | - | -
t_Guanine | Guanine [boundary] ⇌ Guanine [cytosol] | several | - | - | -
t_H2S2O3 | H2S2O3 [boundary] ⇌ H2S2O3 [cytosol] | several | - | - | -
t_Heme | Heme [boundary] ⇌ Heme [cytosol] | several | - | - | -
t_Homocysteine | Homocysteine [boundary] ⇌ Homocysteine [cytosol] | several | - | - | -
t_HYXN | HYXN [boundary] ⇌ HYXN [cytosol] | several | - | - | -
t_Inosine | Inosine [boundary] ⇌ Inosine [cytosol] | several | - | - | -
t_LACT | LACT [boundary] ⇌ LACT [cytosol] | several | - | - | -
t_LAlanine | L-Alanine [boundary] ⇌ L-Alanine [cytosol] | several | - | - | -
t_LArabinose | L-Arabinose [boundary] ⇌ L-Arabinose [cytosol] | several | - | - | -
t_LArginine | L-Arginine [boundary] ⇌ L-Arginine [cytosol] | several | - | - | -
t_LAsparagine | L-Asparagine [boundary] ⇌ L-Asparagine [cytosol] | several | - | - | -
t_LAspartate | L-Aspartate [boundary] ⇌ L-Aspartate [cytosol] | several | - | - | -
t_LCysteine | L-Cysteine [boundary] ⇌ L-Cysteine [cytosol] | several | - | - | -
t_LGlutamate | L-Glutamate [boundary] ⇌ L-Glutamate [cytosol] | several | - | - | -
t_LGlutamine | L-Glutamine [boundary] ⇌ L-Glutamine [cytosol] | several | - | - | -
t_LHistidine | L-Histidine [boundary] ⇌ L-Histidine [cytosol] | several | - | - | -
t_LInositol | L-Inositol [boundary] ⇌ L-Inositol [cytosol] | several | - | - | -
t_LIsoleucine | L-Isoleucine [boundary] ⇌ L-Isoleucine [cytosol] | several | - | - | -
t_LLeucine | L-Leucine [boundary] ⇌ L-Leucine [cytosol] | several | - | - | -
t_LLysine | L-Lysine [boundary] ⇌ L-Lysine [cytosol] | several | - | - | -
t_LMethionine | L-Methionine [boundary] ⇌ L-Methionine [cytosol] | several | - | - | -
t_LPhenylalanine | L-Phenylalanine [boundary] ⇌ L-Phenylalanine [cytosol] | several | - | - | -
t_LThreonine | L-Threonine [boundary] ⇌ L-Threonine [cytosol] | several | - | - | -
t_LTryptophan | L-Tryptophan [boundary] ⇌ L-Tryptophan [cytosol] | several | - | - | -
t_LTyrosine | L-Tyrosine [boundary] ⇌ L-Tyrosine [cytosol] | several | - | - | -
t_LValine | L-Valine [boundary] ⇌ L-Valine [cytosol] | several | - | - | -
t_Maltose | Maltose [boundary] ⇌ Maltose [cytosol] | several | - | - | -
t_Niacin | Niacin [boundary] ⇌ Niacin [cytosol] | several | - | - | -
t_Ornithine | Ornithine [boundary] ⇌ Ornithine [cytosol] | several | - | - | -
t_PPi | PPi [boundary] ⇌ PPi [cytosol] | several | - | - | -
t_XAN | XAN [boundary] ⇌ XAN [cytosol] | several | - | - | -
t_5Deoxyadenosine | 5'-Deoxyadenosine [boundary] ⇌ 5'-Deoxyadenosine [cytosol] | several | - | - | -
t_Acetoacetate | Acetoacetate [boundary] ⇌ Acetoacetate [cytosol] | several | - | - | -
t_Calomide | Calomide [boundary] ⇌ Calomide [cytosol] | several | - | - | -
t_Carnosine | Carnosine [boundary] ⇌ Carnosine [cytosol] | several | - | - | -
t_Cbl | Cbl [boundary] ⇌ Cbl [cytosol] | several | - | - | -
t_Citrate | Citrate [boundary] ⇌ Citrate [cytosol] | several | - | - | -
t_CysGly | Cys-Gly [boundary] ⇌ Cys-Gly [cytosol] | several | - | - | -
t_Glycine | Glycine [boundary] ⇌ Glycine [cytosol] | several | - | - | -
t_Glycolaldehyde | Glycolaldehyde [boundary] ⇌ Glycolaldehyde [cytosol] | several | - | - | -
t_LProline | L-Proline [boundary] ⇌ L-Proline [cytosol] | several | - | - | -
t_Maltohexaose | Maltohexaose [boundary] ⇌ Maltohexaose [cytosol] | several | - | - | -
t_Methanol | Methanol [boundary] ⇌ Methanol [cytosol] | several | - | - | -
t_NAcetylDglucosamine | N-Acetyl-D-glucosamine [boundary] ⇌ N-Acetyl-D-glucosamine [cytosol] | several | - | - | -
t_Putrescine | Putrescine [boundary] ⇌ Putrescine [cytosol] | several | - | - | -
t_Pyridoxal | Pyridoxal [boundary] ⇌ Pyridoxal [cytosol] | several | - | - | -
t_Riboflavin | Riboflavin [boundary] ⇌ Riboflavin [cytosol] | several | - | - | -
t_Spermidine | Spermidine [boundary] ⇌ Spermidine [cytosol] | several | - | - | -
t_Taurine | Taurine [boundary] ⇌ Taurine [cytosol] | several | - | - | -
t_Thiamin | Thiamin [boundary] ⇌ Thiamin [cytosol] | several | - | - | -
t_Thyminose | Thyminose [boundary] ⇌ Thyminose [cytosol] | several | - | - | -
t_TRHL | TRHL [boundary] ⇌ TRHL [cytosol] | several | - | - | -
t_Uracil | Uracil [boundary] ⇌ Uracil [cytosol] | several | - | - | -
t_Uridine | Uridine [boundary] ⇌ Uridine [cytosol] | several | - | - | -
t_Mn2+ | Mn2+ [boundary] ⇌ Mn2+ [cytosol] | several | - | - | -
t_Formaldehyde | Formaldehyde [boundary] ⇌ Formaldehyde [cytosol] | several | - | - | -
t_Fumarate | Fumarate [boundary] ⇌ Fumarate [cytosol] | several | - | - | -
t_Oxidized glutathione | Oxidized glutathione [boundary] ⇌ Oxidized glutathione [cytosol] | several | - | - | -
t_Adenine | Adenine [boundary] ⇌ Adenine [cytosol] | several | - | - | -
t_Nicotinamide | Nicotinamide [boundary] ⇌ Nicotinamide [cytosol] | several | - | - | -
t_4-Hydroxybenzoate | 4-Hydroxybenzoate [boundary] ⇌ 4-Hydroxybenzoate [cytosol] | several | - | - | -
t_Co2+ | Co2+ [boundary] ⇌ Co2+ [cytosol] | several | - | - | -
t_D-Glutamate | D-Glutamate [boundary] ⇌ D-Glutamate [cytosol] | several | - | - | -
t_Nitrate | Nitrate [boundary] ⇌ Nitrate [cytosol] | several | - | - | -
t_Chorismate | Chorismate [boundary] ⇌ Chorismate [cytosol] | several | - | - | -
t_Folate | Folate [boundary] ⇌ Folate [cytosol] | several | - | - | -
t_Siroheme | Siroheme [boundary] ⇌ Siroheme [cytosol] | several | - | - | -
t_Selenate | Selenate [boundary] ⇌ Selenate [cytosol] | several | - | - | -
t_Menaquinone 7 | Menaquinone 7 [boundary] ⇌ Menaquinone 7 [cytosol] | several | - | - | -
NADH dehydrogenase (menaquinone-7 & 4 protons) | NADH [cytosol] + 5 H+ [cytosol] + Menaquinone 7 [cytosol] → NAD [cytosol] + mql7 [cytosol] + 4 H+ [extracellularC] | several | 1.6.5.3 | - | -
NADH dehydrogenase (Menaquinone 7 & 2 protons) | NADH [cytosol] + 3 H+ [cytosol] + Menaquinone 7 [cytosol] → NAD [cytosol] + mql7 [cytosol] + 2 H+ [extracellularC] | several | - | - | -
t_2-Demethylmenaquinone 8 | 2-Demethylmenaquinone 8 [boundary] ⇌ 2-Demethylmenaquinone 8 [cytosol] | several | - | - | -
NADH dehydrogenase (demethylmenaquinone-8 & 3 protons) (periplasm) | NADH [cytosol] + 2-Demethylmenaquinone 8 [cytosol] + H+ [extracellularC] → NAD [cytosol] + 2-Demethylmenaquinol 8 [cytosol] | several | 1.6.5.3 | - | -
NADH dehydrogenase (demethylmenaquinone-8 & 2.8 protons) | NADH [cytosol] + 3.8 H+ [cytosol] + 2-Demethylmenaquinone 8 [cytosol] → NAD [cytosol] + 2-Demethylmenaquinol 8 [cytosol] + 2.8 H+ [extracellularC] | several | 1.6.5.3 | - | -
t_Menaquinone 8 | Menaquinone 8 [boundary] ⇌ Menaquinone 8 [cytosol] | several | - | - | -
NADH dehydrogenase (menaquinone-8 & 3 protons) (periplasm) | NADH [cytosol] + 4 H+ [cytosol] + Menaquinone 8 [cytosol] → NAD [cytosol] + Menaquinol 8 [cytosol] + 3 H+ [extracellularC] | several | 1.6.5.3 | - | -
NADH dehydrogenase (menaquinone-8 & 2 protons) | NADH [cytosol] + 3 H+ [cytosol] + Menaquinone 8 [cytosol] → NAD [cytosol] + Menaquinol 8 [cytosol] + 2 H+ [extracellularC] | several | 1.6.5.3 | - | -
t_Ubiquinone-8 | Ubiquinone-8 [boundary] ⇌ Ubiquinone-8 [cytosol] | several | - | - | -
t_2-Oxobutyrate | 2-Oxobutyrate [boundary] ⇌ 2-Oxobutyrate [cytosol] | several | - | - | -
t_3MOP | 3MOP [boundary] ⇌ 3MOP [cytosol] | several | - | - | -
t_ABEE | ABEE [boundary] ⇌ ABEE [cytosol] | several | - | - | -
t_Neu5Ac | Neu5Ac [boundary] ⇌ Neu5Ac [cytosol] | several | - | - | -
t_Glycerol-3-phosphate | Glycerol-3-phosphate [boundary] ⇌ Glycerol-3-phosphate [cytosol] | several | - | - | -
t_H+ | H+ [boundary] ⇌ H+ [cytosol] | several | - | - | -
t_indol | indol [boundary] ⇌ indol [cytosol] | several | - | - | -
t_Nicotinamide ribonucleotide | Nicotinamide ribonucleotide [boundary] ⇌ Nicotinamide ribonucleotide [cytosol] | several | - | - | -
t_PAN | PAN [boundary] ⇌ PAN [cytosol] | several | - | - | -
t_Pyridoxal phosphate | Pyridoxal phosphate [boundary] ⇌ Pyridoxal phosphate [cytosol] | several | - | - | -
t_Zn2+ | Zn2+ [boundary] ⇌ Zn2+ [cytosol] | several | - | - | -
t_1,2-Diacyl-sn-glycerol dioctadecanoyl | 1,2-Diacyl-sn-glycerol dioctadecanoyl [boundary] ⇌ 1,2-Diacyl-sn-glycerol dioctadecanoyl [cytosol] | several | - | - | -
t_meso-2,6-Diaminopimelate | meso-2,6-Diaminopimelate [boundary] ⇌ meso-2,6-Diaminopimelate [cytosol] | several | - | - | -
t_L-Serine | L-Serine [boundary] ⇌ L-Serine [cytosol] | several | - | - | -
t_D-Fructose | D-Fructose [boundary] ⇌ D-Fructose [cytosol] | several | - | - | -
t_D-Mannose | D-Mannose [boundary] ⇌ D-Mannose [cytosol] | several | - | - | -
t_Oxalate | Oxalate [boundary] ⇌ Oxalate [cytosol] | several | - | - | -
t_beta D-Galactose | beta D-Galactose [boundary] ⇌ beta D-Galactose [cytosol] | several | - | - | -
t_L-Fucose | L-Fucose [boundary] ⇌ L-Fucose [cytosol] | several | - | - | -
t_Arabinan | Arabinan [boundary] ⇌ Arabinan [cytosol] | several | - | - | -
t_Starch | Starch [boundary] ⇌ Starch [cytosol] | several | - | - | -
t_octanoate | octanoate [boundary] ⇌ octanoate [cytosol] | several | - | - | -
t_Amylose | Amylose [boundary] ⇌ Amylose [cytosol] | several | - | - | -
t_Isovaleric_acid | Isovaleric acid [boundary] ⇌ Isovaleric acid [cytosol] | several | - | - | -
t_H2O2 | H2O2 [boundary] ⇌ H2O2 [cytosol] | several | - | - | -
t_Nitric_oxide | NO [boundary] ⇌ NO [cytosol] | several | - | - | -
NADH dehydrogenase (ubiquinone-8 & 3 protons) (periplasm) | NADH [cytosol] + 4 H+ [cytosol] + Ubiquinone-8 [cytosol] → NAD [cytosol] + Ubiquinol-8 [cytosol] + 3 H+ [extracellularC] | several | 1.6.5.3 | - | -
NADH:ubiquinone oxidoreductase | QH2 [cytosol] → Q [cytosol] + 2 H+ [extracellularC] | several | 1.6.5.3, 1.6.99.3 | - | -
NADH dehydrogenase (ubiquinone-8 & 4 protons) | NADH [cytosol] + 5 H+ [cytosol] + Ubiquinone-8 [cytosol] → NAD [cytosol] + Ubiquinol-8 [cytosol] + 4 H+ [extracellularC] | several | 1.6.5.3 | - | -
NADH dehydrogenase (methylmenaquinone-7 & 4 protons) | NADH [cytosol] + 5 H+ [cytosol] + methylmenaquinone 7 [cytosol] → NAD [cytosol] + methymenaquinol 7 [cytosol] + 4 H+ [extracellularC] | several | 1.6.5.3 | - | -
NADH dehydrogenase (ubiquinone-8 & 3.5 protons) | NADH [cytosol] + 4.5 H+ [cytosol] + Ubiquinone-8 [cytosol] → NAD [cytosol] + Ubiquinol-8 [cytosol] + 3.5 H+ [extracellularC] | several | 1.6.5.3 | - | -
t_Sulfite | Sulfite [boundary] ⇌ Sulfite [cytosol] | several | - | - | -
t_Nitrogen | N2 [boundary] ⇌ N2 [cytosol] | several | - | - | -